One subsystem of 1750.7 (emmamglass/ProbioticsAndWomensHealth), a genome-scale metabolic model of Arachnia propionica: 12 reactions and 14 genes.
The model file names no subsystems; reactions are grouped by the subsystem or pathway that their identifiers have in BiGG, VMH, KEGG or MetaCyc, so a group may be only a fragment of its pathway.
The model names genes by KEGG entries, such as ppc:HMPREF9154_1158. These are probably homologs, not this organism's own genes.

1. 3-dehydro-L-gulonate-6-phosphate carboxy-lyase, EC 4.1.1.85
   3-keto-L-gulonate-6-phosphate + H+ => L-Xylulose 5-phosphate + CO2  (cytosol)
   Genes: ppc:HMPREF9154_1158

2. Ribulose Phosphate 3 Epimerase, EC 5.-.-.-, 5.1.3.1, 5.1.3.22
   L-ribulose-5-phosphate <=> L-Xylulose 5-phosphate  (cytosol)
   Genes: ppc:HMPREF9154_1157

3. ATP:D-ribulose 5-phosphotransferase, EC 2.7.1.16
   alpha-D-Ribulose + ATP <=> ADP + H+ + D-Ribulose5-phosphate  (cytosol)
   Genes: ppc:HMPREF9154_1855 or psk:U771_17525

4. ATP:L-ribulose 5-phosphotransferase, EC 2.7.1.16
   L-Ribulose + ATP <=> L-ribulose-5-phosphate + ADP + H+  (cytosol)
   Genes: ppc:HMPREF9154_1855

5. L-ribulose-5-phosphate 4-epimerase, EC 5.1.3.4
   L-ribulose-5-phosphate <=> D-Xylulose5-phosphate  (cytosol)
   Genes: ppc:HMPREF9154_1156

6. Xylulokinase, EC 2.7.1.17
   ATP + D-Lyxulose <=> ADP + H+ + D-Xylulose5-phosphate  (cytosol)
   Genes: ppc:HMPREF9154_0251 or fsl:EJO69_10240

7. 2,3-cis-polyol(DPN) dehydrogenase (C3-5), EC 1.1.1.9
   Xylitol + NAD <=> D-Lyxulose + NADH + H+  (cytosol)
   Genes: ppc:HMPREF9154_1219 or ppc:HMPREF9154_0654

8. D-Altronate:NAD+ 3-oxidoreductase, EC 1.1.1.58
   D-Altronate + NAD <=> D-Tagaturonate + NADH + H+  (cytosol)
   Genes: sbu:SpiBuddy_3010

9. D-xylose:NADP+ 1-oxidoreductase, EC 1.1.1.179
   beta-D-Xylose + NADP <=> D-Xylonolactone + NADPH + H+  (cytosol)
   Genes: pkb:B4V02_20495 or pchi:PC41400_28335

10. D-xylose:NAD+ 1-oxidoreductase, EC 1.1.1.121
   NAD + beta-D-Xylose <=> NADH + H+ + D-Xylonolactone  (cytosol)
   Genes: pchi:PC41400_28335

11. GALU, EC 2.7.7.9
   UTP + Glucose-1-phosphate <=> PPi + UDP-glucose  (cytosol)
   Genes: ppc:HMPREF9154_2602

12. Atp:L-Xylulose 1-Phosphotransferase, EC 2.7.1.5
   L-Lyxulose + ATP <=> L-Xylulose 1-phosphate + ADP + H+  (cytosol)
   Genes: ppc:HMPREF9154_0925

Genes: ppc:HMPREF9154_1158, ppc:HMPREF9154_1855, psk:U771_17525, ppc:HMPREF9154_1219, ppc:HMPREF9154_0654, sbu:SpiBuddy_3010, pkb:B4V02_20495, pchi:PC41400_28335, ppc:HMPREF9154_0251, fsl:EJO69_10240, ppc:HMPREF9154_2602, ppc:HMPREF9154_1157, ppc:HMPREF9154_0925, ppc:HMPREF9154_1156

Subsystem: Pentose and glucuronate interconversions